Chlamydomonas_reinhardtii_CC4414_GSMM (pramotec/GSMN_chlamy): Glycolysis / Gluconeogenesis
Organism: Chlamydomonas reinhardtii
59 reactions and 63 genes.

reaction | equation | compartment | EC | gene rule | PMID
Aldose 1-epimerase | alpha-D-glucose <-> beta-D-glucose | cytosol | 5.1.3.3 | g396.t1 | -
Glucokinase/hexokinase (glc-B) | ATP + beta-D-glucose -> ADP + beta-D-glucose 6-phosphate + H+ | cytosol | - | g3398.t1 or g11776.t1 or g9404.t1 | -
Glucose-6-phosphate epimerase | alpha-D-glucose 6 phosphate <-> beta-D-glucose 6-phosphate | cytosol | 5.1.3.15, 5.3.1.9 | g5830.t1 or g4974.t1 or g7763.t1 or g9055.t1 | -
glucose-6-phosphate isomerase (g6p-B) | beta-D-glucose 6-phosphate <-> beta-D-Fructose 6-phosphate | cytosol | 5.3.1.9 | g5830.t1 | -
glucose-6-phosphate isomerase (g6p-A) | alpha-D-glucose 6 phosphate <-> beta-D-Fructose 6-phosphate | cytosol | 5.3.1.9 | g5830.t1 | -
alcohol dehydrogenase | Ethanol + PQQ (Pyrroloquinoline-quinone) oxidized form -> Acetaldehyde + H+ + PQQ (pyrroloquinoline-quinone) reduced form | glyoxysome | - | - | -
Pyrroloquinoline-quinone maintenance | H+ + PQQ (Pyrroloquinoline-quinone) oxidized form <-> PQQ (pyrroloquinoline-quinone) reduced form | glyoxysome | - | - | -
fructose-bisphosphate aldolase, flagellar | beta-D-Fructose 1,6-bisphosphate <-> Dihydroxyacetone phosphate + D-glyceraldehyde 3-phosphate | flagellum | 4.1.2.13 | g13804.t1 or g6380.t1 or g8451.t1 or g8720.t1 | -
glyceraldehyde-3-phosphate dehydrogenase (NAD). flagellar | D-glyceraldehyde 3-phosphate + NAD+ + Phosphate <-> 3-Phospho-D-glyceroyl phosphate + H+ + NADH | flagellum | 1.2.1.12, 1.2.1.59 | g11609.t1 or g1271.t1 | -
phosphoglycerate kinase, flagellar | 3-Phospho-D-glyceroyl phosphate + ADP <-> 3-Phospho-D-glycerate + ATP | flagellum | 2.7.2.3 | - | -
phosphoglycerate mutase, flagellar | 3-Phospho-D-glycerate <-> D-Glycerate 2-phosphate | flagellum | 5.4.2.1, 5.4.2.11, 5.4.2.12 | g5216.t1 or g2089.t1 or g7982.t1 or g3992.t1 or g2571.t1 or g3273.t1 or g11243.t1 or g12968.t1 | -
enolase, flagellar | D-Glycerate 2-phosphate <-> H2O + Phosphoenolpyruvate | flagellum | 4.2.1.11 | g1987.t1 | -
pyruvate kinase, flagellar | ADP + H+ + Phosphoenolpyruvate -> ATP + Pyruvate | flagellum | 2.7.1.40 | g11873.t1 or g1325.t1 or g1829.t1 or g2634.t1 or g2900.t1 or g7783.t1 or g9273.t1 or g15695.t1 or g17213.t1 | -
fructose-bisphosphate aldolase, mitochondria | beta-D-Fructose 1,6-bisphosphate <-> Dihydroxyacetone phosphate + D-glyceraldehyde 3-phosphate | mitochondria | 4.1.2.13 | g13804.t1 or g6380.t1 or g8451.t1 or g8720.t1 | -
glyceraldehyde 3-phosphate dehydrogenase (NAD), mitochondria | D-glyceraldehyde 3-phosphate + NAD+ + Phosphate <-> 3-Phospho-D-glyceroyl phosphate + H+ + NADH | mitochondria | 1.2.1.12, 1.2.1.59 | g11609.t1 or g1271.t1 or g3379.t1 | -
phosphoglycerate kinase, mitochondrial | 3-Phospho-D-glyceroyl phosphate + ADP <-> 3-Phospho-D-glycerate + ATP | mitochondria | 2.7.2.3 | - | -
phosphoglycerate mutase, mitochondria | 3-Phospho-D-glycerate <-> D-Glycerate 2-phosphate | mitochondria | 5.4.2.1, 5.4.2.11, 5.4.2.12 | g5216.t1 or g2089.t1 or g7982.t1 or g3992.t1 or g2571.t1 or g3273.t1 or g11243.t1 or g12968.t1 | -
enolase, mitochondria | D-Glycerate 2-phosphate <-> H2O + Phosphoenolpyruvate | mitochondria | 4.2.1.11 | g1987.t1 | -
pyruvate kinase, mitochondrial | ADP + H+ + Phosphoenolpyruvate -> ATP + Pyruvate | mitochondria | 2.7.1.40 | g11873.t1 or g1325.t1 or g1829.t1 or g2634.t1 or g2900.t1 or g7783.t1 or g9273.t1 or g15695.t1 or g17213.t1 | -
pyruvate dehydrogenase (lipoamide), mitochondrial irreversible | H+ + Pyruvate + Thiamine diphosphate -> 2-(alpha-Hydroxyethyl)thiamine diphosphate + CO2 | mitochondria | 1.2.4.1, 2.2.1.6, 4.1.1.1 | ((g4124.t1 or g4595.t1) and (g10757.t1 or g15700.t1)) or ((g4124.t1 or g4595.t1) and g2565.t1) or (g1004.t1 and g9299.t1) | -
Pyruvate decarboxylase | 2-(alpha-Hydroxyethyl)thiamine diphosphate -> Acetaldehyde + Thiamine diphosphate | mitochondria | 4.1.1.1 | g2565.t1 | -
Pyruvate dehydrogenase (lipoamide), mitochondrial irreversible | 2-(alpha-Hydroxyethyl)thiamine diphosphate + Lipoamide -> S-Acetyldihydrolipoamide + Thiamine diphosphate | mitochondria | 1.2.4.1 | ((g4124.t1 or g4595.t1) and (g10757.t1 or g15700.t1)) or ((g4124.t1 or g4595.t1) and g2565.t1) or (g1004.t1 and g9299.t1) | -
pyruvate dehydrogenase (dihydrolipoamide acetyltransferase) | S-Acetyldihydrolipoamide + CoA <-> Acetyl-CoA + Dihydrolipoamide | mitochondria | 2.3.1.12, 2.3.1.168 | g14056.t1 or g4948.t1 | -
dihydrolipoamide dehydrogenase (E3), mitochondrial | Dihydrolipoamide + NAD+ <-> H+ + Lipoamide + NADH | mitochondria | 1.8.1.4 | g16252.t1 or g3971.t1 | -
Glucokinase/hexokinase (glc-A) | ATP + alpha-D-glucose -> ADP + alpha-D-glucose 6 phosphate + H+ | cytosol | 2.7.1.1, 2.7.1.2 | g3398.t1 or g11776.t1 or g9404.t1 | -
phosphoglucomutase | D-Glucose 1-phosphate <-> alpha-D-glucose 6 phosphate | cytosol | 5.4.2.2, 5.4.2.5 | g1196.t1 or g11836.t1 or g5639.t1 | -
Glucokinase/hexokinase, chloroplast (glc-A) | ATP + alpha-D-glucose -> ADP + alpha-D-glucose 6 phosphate + H+ | chloroplast | 2.7.1.1, 2.7.1.2 | g3398.t1 or g11776.t1 or g9404.t1 | -
glucose-6-phosphate epimerase, chloroplast | alpha-D-glucose 6 phosphate <-> beta-D-glucose 6-phosphate | chloroplast | 5.1.3.15, 5.3.1.9 | g5830.t1 or g4974.t1 or g7763.t1 or g9055.t1 | -
glucose-6-phosphate isomerase, chloroplast (g6p-B) | beta-D-glucose 6-phosphate <-> beta-D-Fructose 6-phosphate | chloroplast | 5.3.1.9 | g5830.t1 | -
phosphofructokinase | ATP + beta-D-Fructose 6-phosphate -> ADP + beta-D-Fructose 1,6-bisphosphate + H+ | chloroplast | 2.7.1.11 | g12414.t1 or g3635.t1 or g8664.t1 | - Closed in the default model.
fructose-bisphosphate aldolase | beta-D-Fructose 1,6-bisphosphate -> Dihydroxyacetone phosphate + D-glyceraldehyde 3-phosphate | chloroplast | 4.1.2.13 | g13804.t1 or g6380.t1 or g8451.t1 or g8720.t1 | - Closed in the default model.
triosephosphate isomerase | Dihydroxyacetone phosphate <-> D-glyceraldehyde 3-phosphate | chloroplast | 5.3.1.1 | g2458.t1 | -
glyceraldehyde 3-phosphate dehydrogenase (NAD) | D-glyceraldehyde 3-phosphate + NAD+ + Phosphate <-> 3-Phospho-D-glyceroyl phosphate + H+ + NADH | chloroplast | 1.2.1.12, 1.2.1.59 | g11609.t1 or g1271.t1 or g3379.t1 | -
Acylphosphatase, chloroplast | 3-Phospho-D-glyceroyl phosphate + H2O -> 3-Phospho-D-glycerate + H+ + Phosphate | chloroplast | 3.6.1.7 | - | -
phosphoglycerate kinase, chloroplast | 3-Phospho-D-glyceroyl phosphate + ADP <-> 3-Phospho-D-glycerate + ATP | chloroplast | 2.7.2.3 | g13538.t1 or g5710.t1 | -
glucose-6-phosphate isomerase, chloroplast (g6p-A) | alpha-D-glucose 6 phosphate <-> beta-D-Fructose 6-phosphate | chloroplast | 5.3.1.9 | g5830.t1 | -
phosphoglucomutase, chloroplast | D-Glucose 1-phosphate <-> alpha-D-glucose 6 phosphate | chloroplast | 5.4.2.2, 5.4.2.5 | g11836.t1 or g5639.t1 | -
Glucokinase/hexokinase, chloroplast (glc-B) | ATP + beta-D-glucose -> ADP + beta-D-glucose 6-phosphate + H+ | chloroplast | - | g3398.t1 or g11776.t1 or g9404.t1 | -
Pyruvate kinase(2) | h + pep + udp -> pyr + utp | cytosol | 2.7.1.40 | g1829.t1 | -
Pyruvate kinase(3) | gdp + h + pep -> gtp + pyr | cytosol | 2.7.1.40 | g1829.t1 or g2634.t1 | -
Pyruvate kinase(4) | cdp + h + pep -> ctp + pyr | cytosol | 2.7.1.40 | g1829.t1 | -
Pyruvate kinase(5) | h + idp + pep -> itp + pyr | cytosol | 2.7.1.40 | g1829.t1 | -
DATP:pyruvate O2-phosphotransferase Purine metabolism EC:2.7.1.40 | dadp + h + pep -> datp + pyr | cytosol | 2.7.1.40 | g1829.t1 or g2634.t1 | -
Acylphosphatase | 3-Phospho-D-glyceroyl phosphate + H2O -> 3-Phospho-D-glycerate + H+ + Phosphate | cytosol | 3.6.1.7 | - | -
phosphoglycerate kinase | 3-Phospho-D-glycerate + ATP <-> 3-Phospho-D-glyceroyl phosphate + ADP | cytosol | 2.7.2.3 | g1272.t1 or g13538.t1 or g16805.t1 or g5710.t1 | -
glyceraldehyde-3-phosphate dehydrogenase (phosphorylating) | 3-Phospho-D-glyceroyl phosphate + H+ + NADH -> D-glyceraldehyde 3-phosphate + NAD+ + Phosphate | cytosol | 1.2.1.12, 1.2.1.59 | g11609.t1 or g1271.t1 | -
phosphoglycerate mutase | 3-Phospho-D-glycerate <-> D-Glycerate 2-phosphate | cytosol | 5.4.2.1, 5.4.2.11, 5.4.2.12 | g5216.t1 or g2089.t1 or g7982.t1 or g3992.t1 or g2571.t1 or g3273.t1 or g11243.t1 or g12968.t1 | -
enolase | D-Glycerate 2-phosphate <-> H2O + Phosphoenolpyruvate | cytosol | 4.2.1.11 | g1987.t1 | -
pyruvate kinase | ADP + H+ + Phosphoenolpyruvate -> ATP + Pyruvate | cytosol | 2.7.1.40 | g11873.t1 or g1325.t1 or g1829.t1 or g2634.t1 or g2900.t1 or g7783.t1 or g9273.t1 or g15695.t1 or g17213.t1 | -
Alkaline phosphatase | dhap + h2o -> dha + pi | cytosol | 3.1.3.1, 3.1.3.2 | g1136.t1 or g14653.t1 | -
Dihydroxyacetone kinase | atp + dha -> adp + dhap + h | cytosol | 2.7.1.29 | g7759.t1 | -
Triose-phosphate isomerase | dhap <-> g3p | cytosol | 5.3.1.1 | g1272.t1 or g2458.t1 | -
Glyceraldehyde-3-phosphate dehydrogenase | g3p + nad + pi <-> 13dpg + h + nadh | cytosol | 1.2.1.12, 1.2.1.59 | g1271.t1 or g3379.t1 | -
GD3P2 | g3p + h2o + nadp -> 3pg + 2 h + nadph | cytosol | - | g1894.t1 | -
Pyruvate decarboxylase, chloroplast | 2-(alpha-Hydroxyethyl)thiamine diphosphate -> Acetaldehyde + Thiamine diphosphate | chloroplast | 4.1.1.1 | - | -
pyruvate dehydrogenase (acetyl-transferring) | H+ + Pyruvate + Thiamine diphosphate -> 2-(alpha-Hydroxyethyl)thiamine diphosphate + CO2 | chloroplast | 1.2.4.1, 2.2.1.6, 4.1.1.1 | (g4105.t1 and (g12608.t1 or g4124.t1 or g4595.t1)) or (g1004.t1 and g9299.t1) | -
Pyruvate dehydrogenase (lipoamide), chloroplast irreversible | 2-(alpha-Hydroxyethyl)thiamine diphosphate + Lipoamide -> S-Acetyldihydrolipoamide + Thiamine diphosphate | chloroplast | 1.2.4.1 | (g4105.t1 and (g12608.t1 or g4124.t1 or g4595.t1)) or (g1004.t1 and g9299.t1) | -
pyruvate dehydrogenase (dihydrolipoamide acetyltransferase), chloroplast | S-Acetyldihydrolipoamide + CoA <-> Acetyl-CoA + Dihydrolipoamide | chloroplast | 2.3.1.12, 2.3.1.168 | g14056.t1 or g2879.t1 | -
dihydrolipoamide dehydrogenase (E3), chloroplast | Dihydrolipoamide + NAD+ <-> H+ + Lipoamide + NADH | chloroplast | 1.8.1.4 | g9292.t1 | -